Glycine and Serine Metabolism in an organism or community that the file does not name
Subsystem of YT_bin_6_pep (JianfengLiu1/Biohydrogen_GEMs_iMeta), a genome-scale metabolic model of an organism or community that the file does not name. It holds 6 reactions and 4 genes.
The model file names no subsystems; reactions are grouped by the subsystem or pathway that their identifiers have in BiGG, VMH, KEGG or MetaCyc, so a group may be only a fragment of its pathway.

- 4-Hydroxy-L-threonine ⇌ Glycolaldehyde + Glycine in the cytosol. 4-hydroxy-L-threonine aldolase, no gene assigned.
- L-Alanine + Glyoxylate ⇌ Glycine + Pyruvate in the cytosol. Alanine glyoxylate aminotransferase  irreversible (EC 2.6.1.44), encoded by YT_bin_6_GM000844.
- L-Serine + 5,6,7,8-Tetrahydrofolate ⇌ Glycine + H2O + 5,10-Methylenetetrahydrofolate in the cytosol. Glycine hydroxymethyltransferase, reversible (EC 2.1.2.1), encoded by YT_bin_6_GM001121.
- 3-Phospho-D-glycerate + NAD+ → 3-Phosphohydroxypyruvate + H+ + NADH in the cytosol. Phosphoglycerate dehydrogenase (EC 1.1.1.95), encoded by YT_bin_6_GM000845.
- 3-Phosphohydroxypyruvate + L-Glutamate → 2-Oxoglutarate + O-Phospho-L-serine in the cytosol. Phosphoserine transaminase (EC 2.6.1.52), encoded by YT_bin_6_GM000844.
- H2O + O-Phospho-L-serine → Phosphate + L-Serine in the cytosol. Phosphoserine phosphatase (L-serine) (EC 3.1.3.3), encoded by YT_bin_6_GM001009.

Genes: YT_bin_6_GM000844, YT_bin_6_GM001121, YT_bin_6_GM000845, YT_bin_6_GM001009